EMBL GEMs Selenomonas ruminantium AB3002: Pyruvate metabolism
Organism: Selenomonas ruminantium AB3002
6 reactions and 4 genes.
The model file names no subsystems; reactions are grouped by the subsystem or pathway that their identifiers have in BiGG, VMH, KEGG or MetaCyc, so a group may be only a fragment of its pathway.

reaction | equation | compartment | EC | gene rule | PMID
Acetate kinase | Acetate + ATP <-> Acetyl phosphate + ADP | cytosol | 2.7.2.15 | - | -
Aldose reductase (acetol) | Acetol + H+ + NADPH -> (S)-Propane-1,2-diol + NADP+ | cytosol | - | - | -
Lactate racemase | L-Lactate <-> D-Lactate | cytosol | 5.1.2.1 | - | -
Oxaloacetate decarboxylase | H+ + Oxaloacetate -> CO2 + Pyruvate | cytosol | 4.1.1.3 | WP_029545060.1 | -
Pyruvate formate lyase | CoA + Pyruvate -> Acetyl-CoA + Formate | cytosol | 2.3.1.54 | WP_029544301.1 and WP_072004150.1 | -
Succinyl-CoA:acetate CoA transferase | Acetate + Succinyl-CoA <-> Acetyl-CoA + Succinate | cytosol | 2.8.3.18 | WP_029540666.1 | -

Genes: WP_029545060.1, WP_029544301.1, WP_072004150.1, WP_029540666.1